One subsystem of Model Exported from COBRA Toolbox (hongzhonglu/yeast_GEM_multi_omics_analysis), a genome-scale metabolic model of Saccharomyces cerevisiae S288C: 11 reactions and 20 genes.

reaction | equation | compartment | EC | gene rule | PMID
hydrogen peroxide reductase (thioredoxin) | H+ + hydrogen peroxide + TRX1 => 2 H2O + TRX1 disulphide | cytoplasm | - | (TRX2 and AHP1) or (TRX1 and AHP1) | -
thioredoxin | H+ + hydrogen peroxide + TRX1 => 2 H2O + TRX1 disulphide | cytoplasm | - | (TRX2 and DOT5) or (DOT5 and TRX1) | -
Glutathione S-transferase 1 (EC 2.5.1.18) (GST-I) | RX + glutathione <=> HX + R-S-glutathione | cytoplasm | - | GTT1 | -
L-cysteinylglycine dipeptidase | H2O + L-cysteinylglycine <=> L-cysteine + L-glycine | cytoplasm | - | DUG1 | -
glutathione synthetase | ATP + L-gamma-glutamyl-L-cysteine + L-glycine => ADP + glutathione + H+ + phosphate | cytoplasm | - | GSH2 | -
glutathione peridoxase | 2 glutathione + hydrogen peroxide => glutathione disulfide + 2 H2O | cytoplasm | - | URE2 or GPX2 or GRX1 or GRX2 or HYR1 or GPX1 | -
glutathione oxidoreductase | glutathione disulfide + H+ + NADPH => 2 glutathione + NADP(+) | cytoplasm | - | (GRX1 and GLR1) or (GRX3 and GLR1) or (GRX2 and GLR1) or (GRX4 and GLR1) | -
Cys-Gly metallodipeptidase DUG1 (EC 3.4.13.-) (Deficient in utilization of glutathione protein 1) (GSH degradosomal complex subunit DUG1) | H2O + R-S-Cysteinylglycine <=> L-glycine + S-Substituted L-cysteine | cytoplasm | - | DUG1 | -
S-adenosylmethioninamine:cadaverine 3-aminopropyltransferase | S-adenosylmethioninamine + cadaverine => 5'-S-methyl-5'-thioadenosine + H+ + aminopropylcadaverine | cytoplasm | - | SPE3 or SPE4 | -
hydrogen peroxide reductase (thioredoxin) | H+ + hydrogen peroxide + TRX1 => 2 H2O + TRX1 disulphide | cytoplasm | - | (TSA2 and TRX2) or (TSA2 and TRX1) | -
thioredoxin reductase (NADPH) | NADPH + TRX1 disulphide => NADP(+) + TRX1 | cytoplasm | - | (TRR1 and TRX2) or (TRR1 and TRX1) or TRR1 | -

Genes: GRX1, GLR1, GRX3, GRX2, GRX4, URE2, GPX2, HYR1, GPX1, GSH2, TSA2, TRX2, TRX1, AHP1, DOT5, TRR1, GTT1, DUG1, SPE3, SPE4

Subsystem: Glutathione metabolism